Pathway: Metabolic pathways - Vibrio diabolicus (part 5 of 9)
KEGG pathway vdb01100
Organism: Vibrio diabolicus (Prokaryotes > Bacteria > other Gammaproteobacteria > Vibrio)
Derived from the reference map by orthology, which does not show that the pathway is active here.

## Reductive pentose phosphate cycle (Calvin cycle) (module M00165, partly present)
14. D-Ribulose 5-phosphate <=> D-Ribulose 1,5-bisphosphate. ATP + D-Ribulose 5-phosphate <=> ADP + D-Ribulose 1,5-bisphosphate (R01523, EC 2.7.1.19). Catalysed by phosphoribulokinase: AL552_22805.

## Reductive citrate cycle (Arnon-Buchanan cycle) (module M00173, partly present)
1. Acetyl-CoA <=> Pyruvate. Reaction R01196 (AL552_05700), as in the alternative to steps 1-3 of module M00307.
2. Pyruvate <=> Phosphoenolpyruvate. ATP + Pyruvate + H2O <=> AMP + Phosphoenolpyruvate + Orthophosphate (R00199, EC 2.7.9.2). Catalysed by pyruvate, water dikinase: AL552_04730.
3. Phosphoenolpyruvate <=> Oxaloacetate. Orthophosphate + Oxaloacetate <=> H2O + Phosphoenolpyruvate + CO2 (R00345, EC 4.1.1.31). Catalysed by phosphoenolpyruvate carboxylase: AL552_22655.
4. Oxaloacetate <=> (S)-Malate. Reaction R00342 (AL552_10040), as in step 10 of module M00009.
5. (S)-Malate <=> Fumarate. Reaction R01082 (AL552_18075, aspA, AL552_00890), as in step 9 of module M00009.
6. Fumarate <=> Succinate. Reaction R02164 (AL552_12615, sdhB, AL552_12605, sdhD, frdA, AL552_23090, AL552_23095, AL552_23100), as in step 8 of module M00009.
7. Succinate <=> Succinyl-CoA. Reaction R00405 (AL552_12640, AL552_12635), as in step 7 of module M00009.
8. Succinyl-CoA <=> 2-Oxoglutarate. Reaction R01197 (AL552_05700), as in the alternative to steps 4-5 of module M00009.
9. 2-Oxoglutarate <=> Isocitrate. Reaction R00267 (AL552_13450), as in step 3 of module M00009.
10. Isocitrate <=> cis-Aconitate. Reaction R01900 (acnB), as in step 2 of module M00009.
11. cis-Aconitate <=> Citrate. Reaction R01325 (acnB), as in step 2 of module M00009.
12. Citrate <=> (3S)-Citryl-CoA. Reaction R01322. No gene is listed for this step.
13. (3S)-Citryl-CoA <=> Oxaloacetate + Acetyl-CoA. Reaction R00354. No gene is listed for this step.

## Glycolysis (Embden-Meyerhof pathway), glucose => pyruvate (module M00001, partly present)
1. alpha-D-Glucose <=> alpha-D-Glucose 6-phosphate. Reaction R01786 or R02189 or R09085. No gene is listed for this step.
2. alpha-D-Glucose 6-phosphate <=> D-Fructose 6-phosphate. Reaction R13199 (AL552_22505), as in step 9 of module M00004.
3. D-Fructose 6-phosphate <=> D-Fructose 1,6-bisphosphate. ATP + D-Fructose 6-phosphate <=> ADP + D-Fructose 1,6-bisphosphate (R00756, EC 2.7.1.11). Catalysed by 6-phosphofructokinase 1: pfkA (AL552_23145).
4. D-Fructose 1,6-bisphosphate <=> Glycerone phosphate + D-Glyceraldehyde 3-phosphate. Reaction R01068 (AL552_21700), as in step 7 of module M00003.
5. Glycerone phosphate <=> D-Glyceraldehyde 3-phosphate. Reaction R01015 (AL552_09610), as in step 6 of module M00003.
6. D-Glyceraldehyde 3-phosphate <=> 3-Phospho-D-glyceroyl phosphate. Reaction R01061 (AL552_05260, gap), as in step 5 of module M00003.
7. 3-Phospho-D-glyceroyl phosphate <=> 3-Phospho-D-glycerate. Reaction R01512 (pgk), as in step 4 of module M00003.
8. 3-Phospho-D-glycerate <=> 2-Phospho-D-glycerate. Reaction R01518 (AL552_23035), as in step 3 of module M00003.
9. 2-Phospho-D-glycerate <=> Phosphoenolpyruvate. Reaction R00658 (AL552_21500), as in step 2 of module M00003.
10. Phosphoenolpyruvate <=> Pyruvate. ATP + Pyruvate <=> ADP + Phosphoenolpyruvate (R00200, EC 2.7.1.40). Catalysed by pyruvate kinase: pyk (AL552_06820), AL552_10195, pyk (AL552_18825).

## Cobalamin biosynthesis, cobyrinate a,c-diamide => cobalamin (module M00122, partly present)
1. Cob(II)yrinate a,c diamide <=> Adenosyl cobyrinate a,c diamide. 2 ATP + 2 Cob(II)yrinate a,c diamide + [Reduced NADPH---hemoprotein reductase] <=> 2 Triphosphate + 2 Adenosyl cobyrinate a,c diamide + [Oxidized NADPH---hemoprotein reductase] (R12184, EC 2.5.1.17). Catalysed by cob(I)alamin adenosyltransferase: cobO (AL552_18955).
2. Adenosyl cobyrinate a,c diamide <=> Adenosyl cobyrinate hexaamide. Adenosyl cobyrinate a,c diamide + 4 L-Glutamine + 4 ATP + 4 H2O <=> Adenosyl cobyrinate hexaamide + 4 L-Glutamate + 4 Orthophosphate + 4 ADP (R05225, EC 6.3.5.10). Catalysed by adenosylcobyric acid synthase: AL552_07325.
3. Adenosyl cobyrinate hexaamide <=> Adenosyl cobinamide. ATP + Adenosyl cobyrinate hexaamide + (R)-1-Aminopropan-2-ol <=> ADP + Orthophosphate + Adenosyl cobinamide (R07302, EC 6.3.1.10). Catalysed by adenosylcobinamide-phosphate synthase: AL552_10700.
4. Adenosyl cobinamide <=> Adenosyl cobinamide phosphate. Adenosyl cobinamide + ATP <=> Adenosyl cobinamide phosphate + ADP (R05221, EC 2.7.1.156). Catalysed by adenosylcobinamide kinase / adenosylcobinamide-phosphate guanylyltransferase: AL552_14765. Alternatively: Adenosyl cobinamide + GTP <=> Adenosyl cobinamide phosphate + GDP (R06558, EC 2.7.1.156). Catalysed by adenosylcobinamide kinase / adenosylcobinamide-phosphate guanylyltransferase: AL552_14765.
* Alternative to steps 3-4: Adenosyl cobyrinate hexaamide <=> Adenosyl cobinamide phosphate. Adenosyl cobyrinate hexaamide + D-1-Aminopropan-2-ol O-phosphate + ATP <=> Adenosyl cobinamide phosphate + ADP + Orthophosphate (R06529, EC 6.3.1.10). Catalysed by adenosylcobinamide-phosphate synthase: AL552_10700.
5. Adenosyl cobinamide phosphate <=> Adenosine-GDP-cobinamide. Adenosyl cobinamide phosphate + GTP <=> Adenosine-GDP-cobinamide + Diphosphate (R05222, EC 2.7.7.62). Catalysed by adenosylcobinamide kinase / adenosylcobinamide-phosphate guanylyltransferase: AL552_14765.
6. New starting compound: Dimethylbenzimidazole <=> N1-(5-Phospho-alpha-D-ribosyl)-5,6-dimethylbenzimidazole. Nicotinate D-ribonucleotide + Dimethylbenzimidazole <=> Nicotinate + N1-(5-Phospho-alpha-D-ribosyl)-5,6-dimethylbenzimidazole + H+ (R04148, EC 2.4.2.21). Catalysed by nicotinate-nucleotide--dimethylbenzimidazole phosphoribosyltransferase: cobT (AL552_14755).
7. N1-(5-Phospho-alpha-D-ribosyl)-5,6-dimethylbenzimidazole <=> alpha-Ribazole. Reaction R04594. No gene is listed for this step.
8. Adenosine-GDP-cobinamide + alpha-Ribazole <=> Cobamide coenzyme. Cobamide coenzyme + GMP <=> Adenosine-GDP-cobinamide + alpha-Ribazole (R05223, EC 2.7.8.26). Catalysed by adenosylcobinamide-GDP ribazoletransferase: AL552_14760.

## Leucine degradation, leucine => acetoacetate + acetyl-CoA (module M00036, partly present)
1. L-Leucine <=> 4-Methyl-2-oxopentanoate. L-Leucine + 2-Oxoglutarate <=> 4-Methyl-2-oxopentanoate + L-Glutamate (R01090, EC 2.6.1.42). Catalysed by branched-chain amino acid aminotransferase: AL552_24620.
2. 4-Methyl-2-oxopentanoate + Enzyme N6-(lipoyl)lysine => [Dihydrolipoyllysine-residue (2-methylpropanoyl)transferase] S-(3-methylbutanoyl)dihydrolipoyllysine. 4-Methyl-2-oxopentanoate + Thiamin diphosphate <=> 3-Methyl-1-hydroxybutyl-ThPP + CO2 (R07601, EC 1.2.4.4). Catalysed by 2-oxoisovalerate dehydrogenase E1 component subunit alpha: pdhA (AL552_08065); 2-oxoisovalerate dehydrogenase E1 component subunit beta: AL552_08070. Then: 3-Methyl-1-hydroxybutyl-ThPP + Enzyme N6-(lipoyl)lysine <=> [Dihydrolipoyllysine-residue (2-methylpropanoyl)transferase] S-(3-methylbutanoyl)dihydrolipoyllysine + Thiamin diphosphate (R07602, EC 1.2.4.4). Catalysed by 2-oxoisovalerate dehydrogenase E1 component subunit alpha: pdhA; 2-oxoisovalerate dehydrogenase E1 component subunit beta: AL552_08070.
3. [Dihydrolipoyllysine-residue (2-methylpropanoyl)transferase] S-(3-methylbutanoyl)dihydrolipoyllysine <=> 3-Methylbutanoyl-CoA + Enzyme N6-(dihydrolipoyl)lysine. Reaction R04097. No gene is listed for this step.
4. Enzyme N6-(dihydrolipoyl)lysine <=> Enzyme N6-(lipoyl)lysine. Reaction R07618 (lpdA, AL552_22615), as in step 6 of module M00009.
5. From the product of step 3: 3-Methylbutanoyl-CoA <=> 3-Methylcrotonyl-CoA. 3-Methylbutanoyl-CoA + FAD <=> 3-Methylcrotonyl-CoA + FADH2 (R04095, EC 1.3.8.4). Catalysed by isovaleryl-CoA dehydrogenase: AL552_00100, AL552_05985.
6. 3-Methylcrotonyl-CoA <=> 3-Methylglutaconyl-CoA. ATP + 3-Methylcrotonyl-CoA + HCO3- <=> ADP + Orthophosphate + 3-Methylglutaconyl-CoA (R04138, EC 6.4.1.4). Catalysed by 3-methylcrotonyl-CoA carboxylase alpha subunit: AL552_05970; 3-methylcrotonyl-CoA carboxylase beta subunit: AL552_00105, AL552_05980.
7. 3-Methylglutaconyl-CoA <=> (S)-3-Hydroxy-3-methylglutaryl-CoA. (S)-3-Hydroxy-3-methylglutaryl-CoA <=> 3-Methylglutaconyl-CoA + H2O (R02085, EC 4.2.1.18). Catalysed by methylglutaconyl-CoA hydratase: AL552_00110, AL552_05975.
8. (S)-3-Hydroxy-3-methylglutaryl-CoA <=> Acetoacetate. (S)-3-Hydroxy-3-methylglutaryl-CoA <=> Acetyl-CoA + Acetoacetate (R01360, EC 4.1.3.4). Catalysed by hydroxymethylglutaryl-CoA lyase: AL552_00115, AL552_05965.

## Pimeloyl-ACP biosynthesis, BioC-BioH pathway, malonyl-ACP => pimeloyl-ACP (module M00572, partly present)
1. Malonyl-[acyl-carrier protein] <=> Malonyl-[acp] methyl ester. S-Adenosyl-L-methionine + Malonyl-[acyl-carrier protein] <=> S-Adenosyl-L-homocysteine + Malonyl-[acp] methyl ester (R09543, EC 2.1.1.197). Catalysed by malonyl-CoA O-methyltransferase: bioC (AL552_13865).
2. Malonyl-[acp] methyl ester <=> 3-Ketoglutaryl-[acp] methyl ester. Malonyl-[acp] methyl ester + Malonyl-[acyl-carrier protein] <=> 3-Ketoglutaryl-[acp] methyl ester + CO2 + Acyl-carrier protein (R10115, EC 2.3.1.179, 2.3.1.41). Catalysed by 3-oxoacyl-[acyl-carrier-protein] synthase I: AL552_12810, AL552_19550; 3-oxoacyl-[acyl-carrier-protein] synthase II: AL552_12795, AL552_18885.
3. 3-Ketoglutaryl-[acp] methyl ester <=> 3-Hydroxyglutaryl-[acp] methyl ester. 3-Ketoglutaryl-[acp] methyl ester + NADPH + H+ <=> 3-Hydroxyglutaryl-[acp] methyl ester + NADP+ (R10116, EC 1.1.1.100). Catalysed by 3-oxoacyl-[acyl-carrier protein] reductase: fabG, AL552_04960, AL552_12800, AL552_15425.
4. 3-Hydroxyglutaryl-[acp] methyl ester <=> Enoylglutaryl-[acp] methyl ester. 3-Hydroxyglutaryl-[acp] methyl ester <=> Enoylglutaryl-[acp] methyl ester + H2O (R10117, EC 4.2.1.59). Catalysed by 3-hydroxyacyl-[acyl-carrier-protein] dehydratase: fabZ.
5. Enoylglutaryl-[acp] methyl ester <=> Glutaryl-[acp] methyl ester. Reaction R10118. No gene is listed for this step.
6. Glutaryl-[acp] methyl ester <=> 3-Ketopimeloyl-[acp] methyl ester. Glutaryl-[acp] methyl ester + Malonyl-[acyl-carrier protein] <=> 3-Ketopimeloyl-[acp] methyl ester + CO2 + Acyl-carrier protein (R10119, EC 2.3.1.179, 2.3.1.41). Catalysed by 3-oxoacyl-[acyl-carrier-protein] synthase I: AL552_12810, AL552_19550; 3-oxoacyl-[acyl-carrier-protein] synthase II: AL552_12795, AL552_18885.
7. 3-Ketopimeloyl-[acp] methyl ester <=> 3-Hydroxypimeloyl-[acp] methyl ester. 3-Ketopimeloyl-[acp] methyl ester + NADPH + H+ <=> 3-Hydroxypimeloyl-[acp] methyl ester + NADP+ (R10120, EC 1.1.1.100). Catalysed by 3-oxoacyl-[acyl-carrier protein] reductase: fabG, AL552_04960, AL552_12800, AL552_15425.
8. 3-Hydroxypimeloyl-[acp] methyl ester <=> Enoylpimeloyl-[acp] methyl ester. 3-Hydroxypimeloyl-[acp] methyl ester <=> Enoylpimeloyl-[acp] methyl ester + H2O (R10121, EC 4.2.1.59). Catalysed by 3-hydroxyacyl-[acyl-carrier-protein] dehydratase: fabZ.
9. Enoylpimeloyl-[acp] methyl ester <=> Pimeloyl-[acyl-carrier protein] methyl ester. Reaction R10122. No gene is listed for this step.
10. Pimeloyl-[acyl-carrier protein] methyl ester <=> Pimeloyl-[acyl-carrier protein]. Pimeloyl-[acyl-carrier protein] methyl ester + H2O <=> Pimeloyl-[acyl-carrier protein] + Methanol (R09725, EC 3.1.1.85). Catalysed by pimeloyl-[acyl-carrier protein] methyl ester esterase: bioH (AL552_09015).

## Formaldehyde assimilation, serine pathway (module M00346, partly present)
1. Glycine <=> L-Serine. Reaction R00945 (glyA), as in step 1 of module M00140.
2. L-Serine <=> Hydroxypyruvate. L-Serine + Glyoxylate <=> Hydroxypyruvate + Glycine (R00588, EC 2.6.1.45). Catalysed by alanine-glyoxylate transaminase / serine-glyoxylate transaminase / serine-pyruvate transaminase: AL552_22370.
3. Hydroxypyruvate <=> D-Glycerate. D-Glycerate + NAD+ <=> Hydroxypyruvate + NADH + H+ (R01388, EC 1.1.1.29). Catalysed by glycerate dehydrogenase: AL552_22195.
4. D-Glycerate <=> 2-Phospho-D-glycerate. D-Glycerate + ATP <=> 2-Phospho-D-glycerate + ADP (R08572, EC 2.7.1.165). Catalysed by glycerate 2-kinase: AL552_02710.
5. 2-Phospho-D-glycerate <=> Phosphoenolpyruvate. Reaction R00658 (AL552_21500), as in step 2 of module M00003.
6. Phosphoenolpyruvate <=> Oxaloacetate. Reaction R00345 (AL552_22655), as in step 3 of module M00173.
7. Oxaloacetate <=> (S)-Malate. Reaction R00342 (AL552_10040), as in step 10 of module M00009.
8. (S)-Malate <=> L-Malyl-CoA. Reaction R01256. No gene is listed for this step.
9. L-Malyl-CoA <=> Glyoxylate. Reaction R00473. No gene is listed for this step.
10. Glyoxylate <=> Glycine. Reaction R00588 (AL552_22370), as in step 2 of module M00346.

## Photorespiration (module M00532, partly present)
1. D-Ribulose 1,5-bisphosphate <=> 2-Phosphoglycolate + 3-Phospho-D-glycerate. Reaction R03140. No gene is listed for this step.
2. 2-Phosphoglycolate <=> Glycolate. 2-Phosphoglycolate + H2O <=> Glycolate + Orthophosphate (R01334, EC 3.1.3.18). Catalysed by phosphoglycolate phosphatase: AL552_22855.
3. Glycolate + Oxygen <=> Glyoxylate + Hydrogen peroxide. Reaction R00475. No gene is listed for this step.
4. Hydrogen peroxide => Oxygen. 2 Hydrogen peroxide <=> Oxygen + 2 H2O (R00009, EC 1.11.1.6). Catalysed by catalase: AL552_01430.
5. From the product of step 3: Glyoxylate + L-Glutamate <=> 2-Oxoglutarate + Glycine. Glycine + 2-Oxoglutarate <=> Glyoxylate + L-Glutamate (R00372, EC 2.6.1.44, 2.6.1.-). Catalysed by alanine-glyoxylate transaminase / serine-glyoxylate transaminase / serine-pyruvate transaminase: AL552_22370; 2-aminoadipate transaminase: AL552_04920.
* Alternative to step 5: Glyoxylate <=> Glycine. L-Alanine + Glyoxylate <=> Pyruvate + Glycine (R00369, EC 2.6.1.44, 2.6.1.-). Catalysed by alanine-glyoxylate transaminase / serine-glyoxylate transaminase / serine-pyruvate transaminase: AL552_22370; 2-aminoadipate transaminase: AL552_04920.
6. Glycine <=> L-Serine. Reaction R00945 (glyA), as in step 1 of module M00140.
7. L-Serine + Glyoxylate <=> Hydroxypyruvate + Glycine. Reaction R00588 (AL552_22370), as in step 2 of module M00346.
8. Hydroxypyruvate <=> D-Glycerate. Reaction R01388 (AL552_22195), as in step 3 of module M00346.
9. D-Glycerate <=> 3-Phospho-D-glycerate. Reaction R01514. No gene is listed for this step.
10. From the product of step 7: Glycine <=> Ammonia. Reaction R01221 (gcvP, lpdA, AL552_22615, gcvT, gcvH), as in step 4 of module M00621.

## Siroheme biosynthesis, glutamyl-tRNA => siroheme (module M00846, partly present)
1. L-Glutamyl-tRNA(Glu) <=> (S)-4-Amino-5-oxopentanoate. Reaction R04109 (AL552_12110), as in step 2 of module M00121.
2. (S)-4-Amino-5-oxopentanoate <=> 5-Aminolevulinate. Reaction R02272 (hemL), as in step 3 of module M00121.
3. 5-Aminolevulinate <=> Porphobilinogen. Reaction R00036 (AL552_25170), as in step 4 of module M00121.
4. Porphobilinogen <=> Hydroxymethylbilane. Reaction R00084 (AL552_23985), as in step 5 of module M00121.
5. Hydroxymethylbilane <=> Uroporphyrinogen III. Reaction R03165 (AL552_23990), as in step 6 of module M00121.
6. Uroporphyrinogen III <=> Precorrin 2. 2 S-Adenosyl-L-methionine + Uroporphyrinogen III <=> 2 S-Adenosyl-L-homocysteine + Precorrin 2 (R03194, EC 2.1.1.107). Catalysed by uroporphyrin-III C-methyltransferase: cobA (AL552_07545); uroporphyrin-III C-methyltransferase: AL552_23995.
7. Precorrin 2 <=> Sirohydrochlorin. Precorrin 2 + NAD+ <=> Sirohydrochlorin + NADH + H+ (R03947, EC 1.3.1.76). Catalysed by precorrin-2 dehydrogenase: AL552_15760.
8. Sirohydrochlorin <=> Siroheme. Reaction R02864. No gene is listed for this step.

## Pantothenate biosynthesis, valine/L-aspartate => pantothenate (module M00119, partly present)
1. L-Valine <=> 3-Methyl-2-oxobutanoic acid. Reaction R01214 (AL552_24620), as in step 5 of module M00019.
2. 3-Methyl-2-oxobutanoic acid <=> 2-Dehydropantoate. 5,10-Methylenetetrahydrofolate + 3-Methyl-2-oxobutanoic acid + H2O <=> Tetrahydrofolate + 2-Dehydropantoate (R01226, EC 2.1.2.11). Catalysed by 3-methyl-2-oxobutanoate hydroxymethyltransferase: panB (AL552_21175).
3. 2-Dehydropantoate <=> (R)-Pantoate. (R)-Pantoate + NADP+ <=> 2-Dehydropantoate + NADPH + H+ (R02472, EC 1.1.1.169). Catalysed by 2-dehydropantoate 2-reductase: AL552_20440.
4. New starting compound: L-Aspartate <=> beta-Alanine. L-Aspartate <=> beta-Alanine + CO2 (R00489, EC 4.1.1.11). Catalysed by aspartate 1-decarboxylase: panP (AL552_14430).
5. (R)-Pantoate + beta-Alanine <=> Pantothenate. ATP + (R)-Pantoate + beta-Alanine <=> AMP + Diphosphate + Pantothenate (R02473, EC 6.3.2.1). Catalysed by pantoate--beta-alanine ligase: AL552_21180.

## Pyrimidine deoxyribonucleotide biosynthesis, UDP => dTTP (module M00938, partly present)
1. UDP <=> dUDP. Reaction R02018 (AL552_18330, AL552_18335), as in step 7 of module M00053.
2. dUDP <=> dUTP. Reaction R02331 (AL552_11370), as in step 8 of module M00053.
3. dUTP <=> dUMP. Reaction R02100. No gene is listed for this step.
4. dUMP <=> dTMP. dUMP + 5,10-Methylenetetrahydrofolate <=> Dihydrofolate + dTMP (R02101, EC 2.1.1.45). Catalysed by thymidylate synthase: AL552_10940.
5. dTMP <=> dTDP. ATP + dTMP <=> ADP + dTDP (R02094, EC 2.7.4.9). Catalysed by dTMP kinase: AL552_18870.
6. dTDP <=> dTTP. ATP + dTDP <=> ADP + dTTP (R02093, EC 2.7.4.6). Catalysed by nucleoside-diphosphate kinase: AL552_11370.

## Adenine ribonucleotide degradation, AMP => Urate (module M00958, partly present)
1. AMP <=> IMP. Reaction R00181. No gene is listed for this step.
2. IMP <=> Inosine. IMP + H2O <=> Inosine + Orthophosphate (R01126, EC 3.1.3.5). Catalysed by 5'-nucleotidase: AL552_06970; 5'/3'-nucleotidase: AL552_21475; 5'-nucleotidase / UDP-sugar diphosphatase: ushA (AL552_12140), ushA (AL552_14270).
3. From the substrate of step 1: AMP <=> Adenosine. AMP + H2O <=> Adenosine + Orthophosphate (R00183, EC 3.1.3.5). Catalysed by 5'-nucleotidase: AL552_06970; 5'/3'-nucleotidase: AL552_21475; 5'-nucleotidase / UDP-sugar diphosphatase: ushA.
4. Adenosine <=> Inosine. Adenosine + H2O <=> Inosine + Ammonia (R01560, EC 3.5.4.4). Catalysed by adenosine deaminase: AL552_25230; purine-nucleoside/S-methyl-5'-thioadenosine phosphorylase / adenosine deaminase: AL552_11110.
5. Inosine <=> Hypoxanthine. Inosine + Orthophosphate <=> Hypoxanthine + alpha-D-Ribose 1-phosphate (R01863, EC 2.4.2.1). Catalysed by purine-nucleoside phosphorylase: AL552_24980; purine-nucleoside phosphorylase: deoD (AL552_04485), deoD (AL552_20800); purine-nucleoside/S-methyl-5'-thioadenosine phosphorylase / adenosine deaminase: AL552_11110; purine/pyrimidine-nucleoside phosphorylase: AL552_02940.
6. Hypoxanthine <=> Xanthine. Reaction R01768 or R01769. No gene is listed for this step.
7. Xanthine <=> Urate. Reaction R02103 or R02107. No gene is listed for this step.

## CMP-KDO biosynthesis, ribulose-5P => CMP-KDO (module M00063, partly present)
1. D-Ribulose 5-phosphate <=> D-Arabinose 5-phosphate. D-Arabinose 5-phosphate <=> D-Ribulose 5-phosphate (R01530, EC 5.3.1.13). Catalysed by arabinose-5-phosphate isomerase: AL552_22135.
2. D-Arabinose 5-phosphate <=> 3-Deoxy-D-manno-octulosonate 8-phosphate. 3-Deoxy-D-manno-octulosonate 8-phosphate + Orthophosphate <=> Phosphoenolpyruvate + D-Arabinose 5-phosphate + H2O (R03254, EC 2.5.1.55). Catalysed by 2-dehydro-3-deoxyphosphooctonate aldolase (KDO 8-P synthase): AL552_12135.
3. 3-Deoxy-D-manno-octulosonate 8-phosphate <=> 3-Deoxy-D-manno-octulosonate. Reaction R03350. No gene is listed for this step.
4. 3-Deoxy-D-manno-octulosonate <=> CMP-3-deoxy-D-manno-octulosonate. CTP + 3-Deoxy-D-manno-octulosonate <=> Diphosphate + CMP-3-deoxy-D-manno-octulosonate (R03351, EC 2.7.7.38). Catalysed by 3-deoxy-manno-octulosonate cytidylyltransferase (CMP-KDO synthetase): AL552_13320.

## Isoleucine biosynthesis, pyruvate => 2-oxobutanoate (module M00535, partly present)
1. Pyruvate <=> (R)-2-Methylmalate. Reaction R07399. No gene is listed for this step.
2. (R)-2-Methylmalate <=> 2-Methylmaleate. (R)-2-Methylmalate <=> 2-Methylmaleate + H2O (R03896, EC 4.2.1.35). Catalysed by 3-isopropylmalate/(R)-2-methylmalate dehydratase large subunit: leuC; 3-isopropylmalate/(R)-2-methylmalate dehydratase small subunit: leuD.
3. 2-Methylmaleate <=> D-erythro-3-Methylmalate. 2-Methylmaleate + H2O <=> D-erythro-3-Methylmalate (R03898, EC 4.2.1.35). Catalysed by 3-isopropylmalate/(R)-2-methylmalate dehydratase large subunit: leuC; 3-isopropylmalate/(R)-2-methylmalate dehydratase small subunit: leuD.
4. D-erythro-3-Methylmalate <=> 2-Oxobutanoate. 2-Oxobutanoate + CO2 + NADH + H+ <=> D-erythro-3-Methylmalate + NAD+ (R00994, EC 1.1.1.85). Catalysed by 3-isopropylmalate dehydrogenase: leuB.

## Cysteine biosynthesis, methionine => cysteine (module M00609, partly present)
1. L-Methionine <=> S-Adenosyl-L-methionine. Orthophosphate + Diphosphate + S-Adenosyl-L-methionine <=> ATP + L-Methionine + H2O (R00177, EC 2.5.1.6). Catalysed by S-adenosylmethionine synthetase: metK (AL552_21735).
2. S-Adenosyl-L-methionine <=> S-Adenosyl-L-homocysteine. Reaction R10404. No gene is listed for this step.
3. S-Adenosyl-L-homocysteine <=> S-Ribosyl-L-homocysteine. S-Adenosyl-L-homocysteine + H2O <=> S-Ribosyl-L-homocysteine + Adenine (R00194, EC 3.2.2.9). Catalysed by adenosylhomocysteine nucleosidase: AL552_10705.
4. S-Ribosyl-L-homocysteine <=> L-Homocysteine. S-Ribosyl-L-homocysteine <=> (S)-4,5-Dihydroxypentane-2,3-dione + L-Homocysteine (R01291, EC 4.4.1.21). Catalysed by S-ribosylhomocysteine lyase: AL552_21325.
5. L-Homocysteine <=> L-Cystathionine. Reaction R10305. No gene is listed for this step.
6. L-Cystathionine <=> L-Cysteine. Reaction R01001. No gene is listed for this step.

## Arginine succinyltransferase pathway, arginine => glutamate (module M00879, partly present)
1. L-Arginine <=> N2-Succinyl-L-arginine. Succinyl-CoA + L-Arginine <=> CoA + N2-Succinyl-L-arginine (R00832, EC 2.3.1.109). Catalysed by arginine N-succinyltransferase: astA (AL552_22825).
2. N2-Succinyl-L-arginine <=> N2-Succinyl-L-ornithine. Reaction R04189. No gene is listed for this step.
3. N2-Succinyl-L-ornithine <=> N-Succinyl-L-glutamate 5-semialdehyde. Reaction R04217. No gene is listed for this step.
4. N-Succinyl-L-glutamate 5-semialdehyde <=> N-Succinyl-L-glutamate. N-Succinyl-L-glutamate 5-semialdehyde + NAD+ + H2O <=> N-Succinyl-L-glutamate + NADH + H+ (R05049, EC 1.2.1.71). Catalysed by succinylglutamic semialdehyde dehydrogenase: astD (AL552_22820).
5. N-Succinyl-L-glutamate <=> L-Glutamate. N-Succinyl-L-glutamate + H2O <=> L-Glutamate + Succinate (R00411, EC 3.5.1.96). Catalysed by succinylglutamate desuccinylase: AL552_14780.

## Ectoine degradation, ectoine => aspartate (module M00919, partly present)
1. Ectoine <=> N(alpha)-Acetyl-L-2,4-diaminobutyrate. Reaction R09800. No gene is listed for this step.
2. N(alpha)-Acetyl-L-2,4-diaminobutyrate <=> L-2,4-Diaminobutanoate. N(alpha)-Acetyl-L-2,4-diaminobutyrate + H2O <=> L-2,4-Diaminobutanoate + Acetate (R09801, EC 3.5.1.125). Catalysed by N2-acetyl-L-2,4-diaminobutanoate deacetylase: doeB (AL552_04810).
3. L-2,4-Diaminobutanoate <=> L-Aspartate 4-semialdehyde. Reaction R06977 (ectB, AL552_18370, AL552_04785), as in step 3 of module M00033.
4. L-Aspartate 4-semialdehyde <=> L-Aspartate. L-Aspartate 4-semialdehyde + NAD+ + H2O <=> L-Aspartate + NADH + H+ (R09805, EC 1.2.1.-). Catalysed by aspartate-semialdehyde dehydrogenase: AL552_04790.

## Polyamine biosynthesis, arginine => agmatine => putrescine => spermidine (module M00133, partly present)
1. L-Arginine <=> Agmatine. L-Arginine <=> Agmatine + CO2 (R00566, EC 4.1.1.19). Catalysed by arginine decarboxylase: AL552_02410.
2. Agmatine <=> Putrescine. Agmatine + H2O <=> Putrescine + Urea (R01157, EC 3.5.3.11). Catalysed by agmatinase: speB (AL552_02415).
3. New starting compound: S-Adenosyl-L-methionine <=> S-Adenosylmethioninamine. Reaction R00178. No gene is listed for this step.
4. S-Adenosylmethioninamine + Putrescine <=> Spermidine. Reaction R01920. No gene is listed for this step.

## Acylglycerol degradation (module M00098, partly present)
1. Triacylglycerol <=> 1,2-Diacyl-sn-glycerol. Triacylglycerol + H2O <=> 1,2-Diacyl-sn-glycerol + Fatty acid (R02250, EC 3.1.1.3). Catalysed by triacylglycerol lipase: AL552_14180.
2. 1,2-Diacyl-sn-glycerol <=> 1-Acylglycerol. 1,2-Diacyl-sn-glycerol + H2O <=> 1-Acylglycerol + Fatty acid (R02687, EC 3.1.1.3). Catalysed by triacylglycerol lipase: AL552_14180.
3. 1-Acylglycerol <=> Glycerol. Reaction R01351. No gene is listed for this step.

## dTDP-L-Rha biosynthesis, Glc-1P => dTDP-L-Rha (module M00793, partly present)
1. D-Glucose 1-phosphate <=> dTDP-glucose. dTTP + D-Glucose 1-phosphate <=> Diphosphate + dTDP-glucose (R02328, EC 2.7.7.24). Catalysed by glucose-1-phosphate thymidylyltransferase: rfbA (AL552_09345).
2. dTDP-glucose <=> dTDP-4-oxo-6-deoxy-D-glucose. dTDP-glucose <=> dTDP-4-oxo-6-deoxy-D-glucose + H2O (R06513, EC 4.2.1.46). Catalysed by dTDP-glucose 4,6-dehydratase: rfbB (AL552_09340).
3. dTDP-4-oxo-6-deoxy-D-glucose <=> dTDP-4-dehydro-beta-L-rhamnose. Reaction R06514. No gene is listed for this step.
4. dTDP-4-dehydro-beta-L-rhamnose <=> dTDP-L-rhamnose. Reaction R02777. No gene is listed for this step.

## Guanine ribonucleotide degradation, GMP => Urate (module M00959, partly present)
1. GMP <=> Guanosine. GMP + H2O <=> Guanosine + Orthophosphate (R01227, EC 3.1.3.5). Catalysed by 5'-nucleotidase: AL552_06970; 5'/3'-nucleotidase: AL552_21475; 5'-nucleotidase / UDP-sugar diphosphatase: ushA.
2. Guanosine <=> Guanine. Guanosine + Orthophosphate <=> Guanine + alpha-D-Ribose 1-phosphate (R02147, EC 2.4.2.1). Catalysed by purine-nucleoside phosphorylase: AL552_24980; purine-nucleoside phosphorylase: deoD; purine-nucleoside/S-methyl-5'-thioadenosine phosphorylase / adenosine deaminase: AL552_11110; purine/pyrimidine-nucleoside phosphorylase: AL552_02940.
3. Guanine <=> Xanthine. Reaction R01676. No gene is listed for this step.
4. Xanthine <=> Urate. Reaction R02103 or R02107. No gene is listed for this step.

## GDP-DDmanHep biosynthesis, sedoheptulose-7P => GDP-DDmanHep (module M01028, partly present)
1. Sedoheptulose 7-phosphate <=> D-glycero-alpha-D-manno-Heptose 7-phosphate (R09769, EC 5.3.1.28). Catalysed by D-sedoheptulose 7-phosphate isomerase: gmhA.
2. D-glycero-alpha-D-manno-Heptose 7-phosphate <=> D-glycero-alpha-D-manno-Heptose 1,7-bisphosphate. Reaction R09770. No gene is listed for this step.
3. D-glycero-alpha-D-manno-Heptose 1,7-bisphosphate <=> D-glycero-alpha-D-manno-Heptose 1-phosphate. D-glycero-alpha-D-manno-Heptose 1,7-bisphosphate + H2O <=> D-glycero-alpha-D-manno-Heptose 1-phosphate + Orthophosphate (R09771, EC 3.1.3.83). Catalysed by D-glycero-D-manno-heptose 1,7-bisphosphate phosphatase: AL552_11835.
4. D-glycero-alpha-D-manno-Heptose 1-phosphate <=> GDP-D-glycero-alpha-D-manno-heptose. Reaction R09772. No gene is listed for this step.

## GDP-Man biosynthesis, Fru-6P => GDP-Man (module M01000, partly present)
1. D-Fructose 6-phosphate <=> D-Mannose 6-phosphate. D-Mannose 6-phosphate <=> D-Fructose 6-phosphate (R00772, EC 5.3.1.8). Catalysed by mannose-6-phosphate isomerase: manA (AL552_01465), manA (AL552_07465).
2. D-Mannose 6-phosphate <=> D-Mannose 1-phosphate (R01818, EC 5.4.2.8). Catalysed by phosphomannomutase: AL552_00735.
3. D-Mannose 1-phosphate <=> GDP-mannose. Reaction R00885. No gene is listed for this step.

## Further reactions
* 3-Hydroxypropionyl-CoA <=> Propenoyl-CoA. 3-Hydroxypropionyl-CoA <=> Propenoyl-CoA + H2O (R03045, EC 4.2.1.17). Catalysed by 3-hydroxyacyl-CoA dehydrogenase / enoyl-CoA hydratase / 3-hydroxybutyryl-CoA epimerase: AL552_19620; 3-hydroxyacyl-CoA dehydrogenase / enoyl-CoA hydratase / 3-hydroxybutyryl-CoA epimerase / enoyl-CoA isomerase: fadB.
* Propenoyl-CoA <=> Propanoyl-CoA. Propanoyl-CoA + NADP+ <=> Propenoyl-CoA + NADPH + H+ (R00919, EC 1.3.1.-). Catalysed by acrylyl-CoA reductase (NADPH): AL552_24280.
* Acetaldehyde <=> Acetyl-CoA. Acetaldehyde + CoA + NAD+ <=> Acetyl-CoA + NADH + H+ (R00228, EC 1.2.1.10). Catalysed by acetaldehyde dehydrogenase / alcohol dehydrogenase: AL552_19245.
* 3-Oxo-OPC8-CoA <=> OPC6-CoA. OPC6-CoA + Acetyl-CoA <=> CoA + 3-Oxo-OPC8-CoA (R07891, EC 2.3.1.16). Catalysed by acetyl-CoA acyltransferase: fadI, fadA.
* 3-Oxo-OPC6-CoA <=> OPC4-CoA. OPC4-CoA + Acetyl-CoA <=> CoA + 3-Oxo-OPC6-CoA (R07895, EC 2.3.1.16). Catalysed by acetyl-CoA acyltransferase: fadI, fadA.
* 3-Oxo-OPC4-CoA <=> (+)-7-Isojasmonic acid CoA. (+)-7-Isojasmonic acid CoA + Acetyl-CoA <=> CoA + 3-Oxo-OPC4-CoA (R07899, EC 2.3.1.16). Catalysed by acetyl-CoA acyltransferase: fadI, fadA.
* Acetoacetyl-CoA <=> (R)-3-Hydroxybutanoyl-CoA. (R)-3-Hydroxybutanoyl-CoA + NADP+ <=> Acetoacetyl-CoA + NADPH + H+ (R01977, EC 1.1.1.36). Catalysed by acetoacetyl-CoA reductase: AL552_05390.
